820.5511 (emmamglass/PATHGENN): genome-scale metabolic model of Bacteroides uniformis
File 820.5511.sbml in the GitHub repository emmamglass/PATHGENN.

The model has 1137 reactions, 1238 metabolites and 1132 genes. Metabolites by compartment: cytosol 1200, extracellular 38.
The model file names no subsystems; reactions are grouped by the subsystem or pathway that their identifiers have in BiGG, VMH, KEGG or MetaCyc, so a group may be only a fragment of its pathway.

Subsystems (reactions, genes):
- Reactions with no subsystem: 99, 214
- Purine metabolism: 67, 98
- Pyrimidine metabolism: 59, 54
- Exchange and demand reactions: 43, 0
- Fatty acid biosynthesis: 42, 21
- Transport: 35, 0
- Porphyrin and chlorophyll metabolism: 31, 36
- Glycolysis / Gluconeogenesis: 27, 51
- Cysteine and methionine metabolism: 24, 39
- Arginine and proline metabolism: 24, 23
- Amino sugar and nucleotide sugar metabolism: 23, 62
- Glycine, serine and threonine metabolism: 22, 27
- Galactose metabolism: 20, 58
- Metabolism of xenobiotics by cytochrome P450: 20, 3
- Lipopolysaccharide biosynthesis: 19, 21
- Pentose and glucuronate interconversions: 18, 30
- Fructose and mannose metabolism: 18, 33
- Starch and sucrose metabolism: 18, 59
- Phenylalanine, tyrosine and tryptophan biosynthesis: 18, 23
- Pentose phosphate pathway: 17, 30
- Ubiquinone and other terpenoid-quinone biosynthesis: 17, 22
- Alanine, aspartate and glutamate metabolism: 17, 35
- One carbon pool by folate: 17, 14
- Valine, leucine and isoleucine biosynthesis: 17, 14
- Glycerophospholipid metabolism: 16, 20
- Folate biosynthesis: 16, 17
- Valine, leucine and isoleucine degradation: 15, 12
- Pantothenate and CoA biosynthesis: 15, 15
- Nicotinate and nicotinamide metabolism: 14, 18
- Histidine metabolism: 14, 18
- Vitamin B6 metabolism: 14, 11
- Pyruvate metabolism: 13, 19
- Lysine biosynthesis: 13, 16
- Terpenoid backbone biosynthesis: 12, 11
- Riboflavin metabolism: 10, 11
- Drug metabolism - other enzymes: 10, 15
- Chlorocyclohexane and chlorobenzene degradation: 10, 4
- Glyoxylate and dicarboxylate metabolism: 9, 16
- Citrate cycle (TCA cycle): 9, 13
- Thiamine metabolism: 8, 19
- Glutathione metabolism: 8, 10
- Methane metabolism: 8, 15
- Streptomycin biosynthesis: 8, 18
- Propanoate metabolism: 8, 8
- Phenylalanine metabolism: 7, 13
- Fatty acid elongation: 7, 1
- Biotin metabolism: 7, 7
- Peptidoglycan biosynthesis: 6, 11
- Nitrogen metabolism: 6, 17
- Chloroalkane and chloroalkene degradation: 6, 9
- Glycerolipid metabolism: 6, 16
- Sphingolipid metabolism: 6, 45
- Fatty Acid Degradation: 6, 6
- Selenocompound metabolism: 6, 25
- Inositol phosphate metabolism: 6, 7
- Toluene degradation: 6, 4
- Glucosinolate biosynthesis: 6, 1
- Tryptophan metabolism: 5, 4
- Taurine and hypotaurine metabolism: 5, 5
- Butanoate metabolism: 5, 5
- Ascorbate and aldarate metabolism: 4, 9
- beta-Alanine metabolism: 4, 6
- Primary bile acid biosynthesis: 4, 2
- Drug metabolism - cytochrome P450: 4, 3
- Tyrosine metabolism: 4, 4
- D-Glutamine and D-glutamate metabolism: 4, 4
- Steroid hormone biosynthesis: 3, 3
- Monoterpenoid biosynthesis: 3, 1
- Cyanoamino acid metabolism: 3, 24
- Retinol metabolism: 3, 3
- Fluorobenzoate degradation: 3, 3
- Benzoate degradation: 3, 7
- Aminobenzoate degradation: 3, 3
- D-Alanine metabolism: 3, 8
- Lipoic acid metabolism: 3, 5
- fatty acid beta-oxidation II (peroxisome): 3, 3
- Arachidonic acid metabolism: 2, 1
- molybdenum cofactor biosynthesis: 2, 3
- Phenylpropanoid biosynthesis: 2, 23
- Styrene degradation: 2, 2
- Biosynthesis of ansamycins: 2, 4
- Carbon fixation in photosynthetic organisms: 2, 4
- Naphthalene degradation: 2, 2
- Butirosin and neomycin biosynthesis: 2, 4
- enterobacterial common antigen biosynthesis: 1, 6
- Caprolactam degradation: 1, 4
- Limonene and pinene degradation: 1, 1
- lactose degradation II: 1, 25
- Glycosphingolipid biosynthesis - ganglio series: 1, 12
- nylon-6 oligomer degradation: 1, 1
- unsaturated, even numbered fatty acid beta-oxidation: 1, 1
- Kdo transfer to lipid IVA III (Chlamydia): 1, 2
- superpathway of seleno-compound metabolism: 1, 4
- pyruvate fermentation to acetate and lactate I: 1, 1
- superpathway of cytosolic glycolysis (plants), pyruvate dehydrogenase and TCA cycle: 1, 1
- Flavone and flavonol biosynthesis: 1, 2
- Polyketide sugar unit biosynthesis: 1, 1
- Carbon fixation pathways in prokaryotes: 1, 1
- Penicillin and cephalosporin biosynthesis: 1, 2
- Biosynthesis of type II polyketide products: 1, 1
- Biosynthesis of unsaturated fatty acids: 1, 4
- Sulfur metabolism: 1, 2
- Ether lipid metabolism: 1, 2
- beta-alanine biosynthesis II: 1, 2
- Xylene degradation: 1, 1
- Lysine degradation: 1, 1
- N-Glycan biosynthesis: 1, 3
- cyanate degradation: 1, 2
- superpathway of (Kdo)2-lipid A biosynthesis: 1, 1
- Phosphonate and phosphinate metabolism: 1, 1
- iron reduction and absorption: 1, 0
- thiazole biosynthesis III (eukaryotes): 1, 0
- thiazole component of thiamine diphosphate biosynthesis IV: 1, 0

Biomass reaction Biomass Reaction: 0.4 Protein biosynthesis + 0.15 RNA transcription + 0.05 DNA replication + 0.05 Lipid + 0.2 Cofactor Pool + 20 H2O + 20 ATP => Biomass + 20 ADP + 20 Phosphate